1261060.4 (emmamglass/Gardnerella_Pangenome): Inositol phosphate metabolism
Organism: Gardnerella vaginalis JCP7672
3 reactions and 1 gene.
The model file names no subsystems; reactions are grouped by the subsystem or pathway that their identifiers have in BiGG, VMH, KEGG or MetaCyc, so a group may be only a fragment of its pathway.
Identifiers like gvg:HMPREF0421_20796 are KEGG genes, often of other species, which seem to stand in for this genome's matching genes.

1. 1D-myo-Inositol 1-phosphate phosphohydrolase, EC 3.1.3.25
   Inositol 1-phosphate + H2O → L-Inositol + Phosphate  (cytosol)
   Genes: gvg:HMPREF0421_20796

2. CDPdiacylglycerol:myo-inositol 3-phosphatidyltransferase, EC 2.7.8.11
   L-Inositol + CDP-diacylglycerol ⇌ 1-Phosphatidyl-myo-inositol + CMP + H+  (cytosol)

3. 1D-myo-Inositol 4-phosphate phosphohydrolase, EC 3.1.3.25
   Inositol 4-phosphate + H2O → Phosphate + L-Inositol  (cytosol)
   Genes: gvg:HMPREF0421_20796